glycine betaine degradation II (mammalian) in an organism or community that the file does not name
Subsystem of filtered-Reactions.tbl (DriesClose/Validation-PaRMMoSaHN), a genome-scale metabolic model of an organism or community that the file does not name. It holds 3 reactions and 3 genes.

- Homocysteine + BET → L-Methionine + Dimethylglycine in the cytosol. Trimethylaminoacetate:L-homosysteine S-methyltransferase (EC 2.1.1.5), encoded by OCPOBL_22875.
- H2O + Glycine + 5-10-Methylenetetrahydrofolate ⇌ L-Serine + Tetrahydrofolate in the cytosol. 5,10-Methylenetetrahydrofolate:glycine hydroxymethyltransferase (EC 2.1.2.1), encoded by OCPOBL_23760 or OCPOBL_26930.
- L-Serine + H4MPT → H2O + Glycine + 5,10-Methylenetetrahydromethanopterin in the cytosol. 5,10-methylenetetrahydromethanopterin:glycine hydroxymethyltransferase (EC 2.1.2.1), encoded by OCPOBL_23760 or OCPOBL_26930.

Genes: OCPOBL_23760, OCPOBL_26930, OCPOBL_22875